One subsystem of AGORA 1.03 Holdemania filiformis VPI J1-31B-1, DSM 12042, a genome-scale metabolic model of Holdemania filiformis VPI J1-31B-1, DSM 12042: 4 reactions and 6 genes.

reaction | equation | compartment | EC | gene rule | PMID
(5-Glutamyl)-peptide:amino-acid 5-glutamyltransferase | L-3-Cyanoalanine + L-glutamate(1-) + H+ <-> gamma-Glutamyl-beta-cyanoalanine + H2O | cytosol | - | 545696.5.peg.892 | -
(5-Glutamyl)-peptide:amino-acid 5-glutamyltransferase | L-3-Cyanoalanine + L-glutamate(1-) + 2 H+ -> gamma-Glutamyl-3-aminopropiononitrile + CO2 + H2O | cytosol | - | 545696.5.peg.892 | -
Alanyl Aminopeptidase (Cys-Gly) | L-cysteinylglycine + H2O -> L-cysteine + Glycine | cytosol | 3.4.11.1, 3.4.11.2, 3.4.11.23 | 545696.5.peg.1170 or 545696.5.peg.1615 or 545696.5.peg.1909 or 545696.5.peg.3181 or 545696.5.peg.3419 | -
Gamma-glutamyltransferase | L-cysteinylglycine + L-glutamate(1-) -> Reduced glutathione + H2O | cytosol | - | 545696.5.peg.892 | -

Subsystem: Glutathione metabolism